Pyrimidine synthesis in Staphylococcus epidermidis VCU127
Subsystem of AGORA2 Staphylococcus epidermidis VCU127, a genome-scale metabolic model of Staphylococcus epidermidis VCU127, version 2.01. It holds 23 reactions and 15 genes.

1. Carbamoyl-Phosphate Synthase (Glutamine-Hydrolysing) (CBPS), EC 6.3.5.5
   2 ATP + L-glutamine + H2O + Bicarbonate -> 2 ADP + Carbamoyl phosphate + L-glutamate + 2 H+ + phosphate  (cytosol)
   Genes: 904343.3.946_4.peg or 904343.3.947_1.peg

2. aspartate carbamoyltransferase (ASPCT), EC 2.1.3.2
   L-aspartate + Carbamoyl phosphate -> N-Carbamoyl-L-aspartate + H+ + phosphate  (cytosol)
   Genes: 904343.3.944_5.peg

3. Dihydroorotase (DHORTS), EC 3.5.2.3
   (S)-dihydroorotate + H2O <-> N-Carbamoyl-L-aspartate + H+  (cytosol)
   Genes: 904343.3.945_6.peg

4. CTP Synthase (Glutamine) (CTPS2), EC 6.3.4.2
   ATP + L-glutamine + H2O + UTP -> ADP + CTP + L-glutamate + 2 H+ + phosphate  (cytosol)
   Genes: 904343.3.1880_19.peg

5. dihydoorotic acid dehydrogenase (quinone8) (DHORD2), EC 1.3.5.2
   (S)-dihydroorotate + Ubiquinone-8 -> Orotate + Ubiquinol-8  (cytosol)
   Genes: 904343.3.1487_7.peg

6. Orotidine-5-phosphate pyrophosphate phosphoribosyltransferase (OROTPT), EC 2.4.2.10
   Orotate + 5-Phospho-alpha-D-ribose 1-diphosphate -> Orotidine 5-phosphate + Diphosphate  (cytosol)
   Genes: 904343.3.949_13.peg

7. Orotidine-5-Phosphate Decarboxylase (OMPDC), EC 4.1.1.23
   H+ + Orotidine 5-phosphate -> CO2 + UMP  (cytosol)
   Genes: 904343.3.948_14.peg

8. dihydroorotic acid (menaquinone-8) (DHORD5), EC 1.3.5.2
   (S)-dihydroorotate + Menaquinone 8 -> Menaquinol 8 + Orotate  (cytosol)
   Genes: 904343.3.1487_7.peg

9. Uridine Kinase (ATP:Uridine) (URIK1), EC 2.7.1.213, 2.7.1.48
   ATP + Uridine -> ADP + H+ + UMP  (cytosol)
   Genes: SEVCU127_RS10360 or udk [WP_001830824.1]

10. cytidine kinase (dCTP:Cytidine) (URIK10), EC 2.7.1.48
   Cytidine + dCTP -> CMP + dCDP + H+  (cytosol)
   Genes: SEVCU127_RS10360

11. cytidine kinase (dUTP:Cytidine) (URIK11), EC 2.7.1.48
   Cytidine + dUTP -> CMP + dUDP + H+  (cytosol)
   Genes: SEVCU127_RS10360

12. cytidine kinase (dATP:Cytidine) (URIK12), EC 2.7.1.48
   Cytidine + dATP -> CMP + dADP + H+  (cytosol)
   Genes: SEVCU127_RS10360

13. cytidine kinase (dGTP:Cytidine) (URIK13), EC 2.7.1.48
   Cytidine + dGTP -> CMP + dGDP + H+  (cytosol)
   Genes: SEVCU127_RS10360

14. cytidine kinase (dTTP:Cytidine) (URIK14), EC 2.7.1.48
   Cytidine + dTTP -> CMP + dTDP + H+  (cytosol)
   Genes: SEVCU127_RS10360

15. uridine kinase (GTP:Uridine) (URIK2), EC 2.7.1.48
   GTP + Uridine -> GDP + H+ + UMP  (cytosol)
   Genes: SEVCU127_RS10360 or udk [WP_001830824.1]

16. uridine kinase (ITP:Uridine) (URIK3), EC 2.7.1.48
   ITP(3-) + Uridine -> H+ + IDP(3-) + UMP  (cytosol)
   Genes: SEVCU127_RS10360 or udk [WP_001830824.1]

17. uridine kinase (UTP:Uridine) (URIK4), EC 2.7.1.48
   Uridine + UTP -> H+ + UDP + UMP  (cytosol)
   Genes: SEVCU127_RS10360

18. uridine kinase (dCTP:Uridine) (URIK5), EC 2.7.1.48
   dCTP + Uridine -> dCDP + H+ + UMP  (cytosol)
   Genes: SEVCU127_RS10360

19. uridine kinase (dUTP:Uridine) (URIK6), EC 2.7.1.48
   dUTP + Uridine -> dUDP + H+ + UMP  (cytosol)
   Genes: SEVCU127_RS10360

20. uridine kinase (dATP:Uridine) (URIK7), EC 2.7.1.48
   dATP + Uridine -> dADP + H+ + UMP  (cytosol)
   Genes: SEVCU127_RS10360

21. uridine kinase (dGTP:Uridine) (URIK8), EC 2.7.1.48
   dGTP + Uridine -> dGDP + H+ + UMP  (cytosol)
   Genes: SEVCU127_RS10360

22. uridine kinase (dTTP:Uridine) (URIK9), EC 2.7.1.48
   dTTP + Uridine -> dTDP + H+ + UMP  (cytosol)
   Genes: SEVCU127_RS10360

23. yUMP synthetase (YUMPS), EC 4.2.1.70
   alpha-D-Ribose 5-phosphate + uracil <-> H2O + Pseudouridine 5-phosphate  (cytosol)
   Genes: (SEVCU127_RS09830 and SEVCU127_RS06205) or unknown genes and SEVCU127_RS06570 and SEVCU127_RS03745 and SEVCU127_RS05335 and unknown gene)